Pathway: Biosynthesis of amino acids - Micrococcus sp. KBS0714
KEGG pathway mick01230
Organism: Micrococcus sp. KBS0714 (Prokaryotes > Bacteria > Actinomycetota > Micrococcus)
Projected from a reference pathway through KEGG orthologs, so not all of it need apply to this organism.
Class: Pathway map

This map presents a modular architecture of the biosynthesis pathways of twenty amino acids, which may be viewed as consisting of the core part and its extensions. The core part is the KEGG module for conversion of three-carbon compounds from glyceraldehyde-3P to pyruvate, together with the pathways around serine and glycine. This KEGG module is the most conserved one in the KEGG MODULE database and is found in almost all the completely sequenced genomes. The extensions are the pathways containing the reaction modules RM001, RM033, RM032, and RM002 for biosynthesis of branched-chain amino acids (left) and basic amino acids (bottom), and the pathways for biosynthesis of histidine and aromatic amino acids (top right). It is interesting to note that the so-called essential amino acids that cannot be synthesized in human and other organisms generally appear in these extensions. Furthermore, the bottom extension of basic amino acids appears to be most divergent containing multiple pathways for lysine biosynthesis and multiple gene sets for arginine biosynthesis.

[Valine/isoleucine biosynthesis, pyruvate => valine / 2-oxobutanoate => isoleucine (module M00019, complete in this genome)]
(1) Pyruvate => (S)-2-Acetolactate. (S)-2-Acetolactate + CO2 <=> 2 Pyruvate (R00226, EC 2.2.1.6). Catalysed by acetolactate synthase I/II/III large subunit: B1A86_00001915, B1A86_00004150, B1A86_00010625; acetolactate synthase I/III small subunit: ilvN (B1A86_00004155).
(2) (S)-2-Acetolactate <=> 3-Hydroxy-3-methyl-2-oxobutanoic acid (R05071, EC 1.1.1.86). Catalysed by ketol-acid reductoisomerase: ilvC (B1A86_00004160).
(3) 3-Hydroxy-3-methyl-2-oxobutanoic acid => (R)-2,3-Dihydroxy-3-methylbutanoate. (R)-2,3-Dihydroxy-3-methylbutanoate + NADP+ <=> 3-Hydroxy-3-methyl-2-oxobutanoic acid + NADPH + H+ (R04440, EC 1.1.1.86). Catalysed by ketol-acid reductoisomerase: ilvC.
Alternative to steps 2-3: (S)-2-Acetolactate => (R)-2,3-Dihydroxy-3-methylbutanoate. (R)-2,3-Dihydroxy-3-methylbutanoate + NADP+ <=> (S)-2-Acetolactate + NADPH + H+ (R04439, EC 1.1.1.86). Catalysed by ketol-acid reductoisomerase: ilvC.
(4) (R)-2,3-Dihydroxy-3-methylbutanoate => 3-Methyl-2-oxobutanoic acid. (R)-2,3-Dihydroxy-3-methylbutanoate <=> 3-Methyl-2-oxobutanoic acid + H2O (R04441, EC 4.2.1.9). Catalysed by dihydroxy-acid dehydratase: ilvD (B1A86_00004135).
(5) 3-Methyl-2-oxobutanoic acid <=> L-Valine. L-Valine + 2-Oxoglutarate <=> 3-Methyl-2-oxobutanoic acid + L-Glutamate (R01214, EC 2.6.1.42). Catalysed by branched-chain amino acid aminotransferase: B1A86_00004230.
(6) New starting compound: 2-Oxobutanoate => (S)-2-Aceto-2-hydroxybutanoate. Pyruvate + 2-Oxobutanoate <=> (S)-2-Aceto-2-hydroxybutanoate + CO2 (R08648, EC 2.2.1.6). Catalysed by acetolactate synthase I/II/III large subunit: B1A86_00001915, B1A86_00004150, B1A86_00010625; acetolactate synthase I/III small subunit: ilvN.
(7) (S)-2-Aceto-2-hydroxybutanoate <=> (R)-3-Hydroxy-3-methyl-2-oxopentanoate (R05069, EC 1.1.1.86). Catalysed by ketol-acid reductoisomerase: ilvC.
(8) (R)-3-Hydroxy-3-methyl-2-oxopentanoate => (R)-2,3-Dihydroxy-3-methylpentanoate. (R)-2,3-Dihydroxy-3-methylpentanoate + NADP+ <=> (R)-3-Hydroxy-3-methyl-2-oxopentanoate + NADPH + H+ (R05068, EC 1.1.1.86). Catalysed by ketol-acid reductoisomerase: ilvC.
(9) (R)-2,3-Dihydroxy-3-methylpentanoate => (S)-3-Methyl-2-oxopentanoic acid. (R)-2,3-Dihydroxy-3-methylpentanoate <=> (S)-3-Methyl-2-oxopentanoic acid + H2O (R05070, EC 4.2.1.9). Catalysed by dihydroxy-acid dehydratase: ilvD.
(10) (S)-3-Methyl-2-oxopentanoic acid <=> L-Isoleucine. L-Isoleucine + 2-Oxoglutarate <=> (S)-3-Methyl-2-oxopentanoic acid + L-Glutamate (R02199, EC 2.6.1.42). Catalysed by branched-chain amino acid aminotransferase: B1A86_00004230.

[Lysine biosynthesis, succinyl-DAP pathway, aspartate => lysine (module M00016, complete in this genome)]
(1) L-Aspartate => 4-Phospho-L-aspartate. ATP + L-Aspartate <=> ADP + 4-Phospho-L-aspartate (R00480, EC 2.7.2.4). Catalysed by aspartate kinase: B1A86_00001095.
(2) 4-Phospho-L-aspartate => L-Aspartate 4-semialdehyde. L-Aspartate 4-semialdehyde + Orthophosphate + NADP+ <=> 4-Phospho-L-aspartate + NADPH + H+ (R02291, EC 1.2.1.11). Catalysed by aspartate-semialdehyde dehydrogenase: asd (B1A86_00008730).
(3) L-Aspartate 4-semialdehyde => (2S,4S)-4-Hydroxy-2,3,4,5-tetrahydrodipicolinate. L-Aspartate 4-semialdehyde + Pyruvate <=> (2S,4S)-4-Hydroxy-2,3,4,5-tetrahydrodipicolinate + H2O (R10147, EC 4.3.3.7). Catalysed by 4-hydroxy-tetrahydrodipicolinate synthase: dapA (B1A86_00003465).
(4) (2S,4S)-4-Hydroxy-2,3,4,5-tetrahydrodipicolinate => 2,3,4,5-Tetrahydrodipicolinate. 2,3,4,5-Tetrahydrodipicolinate + NAD+ + H2O <=> (2S,4S)-4-Hydroxy-2,3,4,5-tetrahydrodipicolinate + NADH + H+ (R04198, EC 1.17.1.8). Catalysed by 4-hydroxy-tetrahydrodipicolinate reductase: B1A86_00003450. Alternatively: 2,3,4,5-Tetrahydrodipicolinate + NADP+ + H2O <=> (2S,4S)-4-Hydroxy-2,3,4,5-tetrahydrodipicolinate + NADPH + H+ (R04199, EC 1.17.1.8). Catalysed by 4-hydroxy-tetrahydrodipicolinate reductase: B1A86_00003450.
(5) 2,3,4,5-Tetrahydrodipicolinate => N-Succinyl-2-L-amino-6-oxoheptanedioate. Succinyl-CoA + 2,3,4,5-Tetrahydrodipicolinate + H2O <=> CoA + N-Succinyl-2-L-amino-6-oxoheptanedioate (R04365, EC 2.3.1.117). Catalysed by 2,3,4,5-tetrahydropyridine-2,6-dicarboxylate N-succinyltransferase: dapD (B1A86_00007765).
(6) N-Succinyl-2-L-amino-6-oxoheptanedioate => N-Succinyl-LL-2,6-diaminoheptanedioate. N-Succinyl-LL-2,6-diaminoheptanedioate + 2-Oxoglutarate <=> N-Succinyl-2-L-amino-6-oxoheptanedioate + L-Glutamate (R04475, EC 2.6.1.17). Catalysed by acetylornithine/N-succinyldiaminopimelate aminotransferase: B1A86_00007160; N-succinyldiaminopimelate aminotransferase: B1A86_00004355.
(7) N-Succinyl-LL-2,6-diaminoheptanedioate => LL-2,6-Diaminoheptanedioate. N-Succinyl-LL-2,6-diaminoheptanedioate + H2O <=> Succinate + LL-2,6-Diaminoheptanedioate (R02734, EC 3.5.1.18). Catalysed by succinyl-diaminopimelate desuccinylase: dapE (B1A86_00007760).
(8) LL-2,6-Diaminoheptanedioate <=> meso-2,6-Diaminoheptanedioate (R02735, EC 5.1.1.7). Catalysed by diaminopimelate epimerase: B1A86_00003540.
(9) meso-2,6-Diaminoheptanedioate => L-Lysine. meso-2,6-Diaminoheptanedioate <=> L-Lysine + CO2 (R00451, EC 4.1.1.20). Catalysed by diaminopimelate decarboxylase: lysA (B1A86_00003900).

[Histidine biosynthesis, PRPP => histidine (module M00026, complete in this genome)]
(1) 5-Phospho-alpha-D-ribose 1-diphosphate => 1-(5-Phospho-D-ribosyl)-ATP. 1-(5-Phospho-D-ribosyl)-ATP + Diphosphate <=> ATP + 5-Phospho-alpha-D-ribose 1-diphosphate (R01071, EC 2.4.2.17). Catalysed by ATP phosphoribosyltransferase: B1A86_00005380.
(2) 1-(5-Phospho-D-ribosyl)-ATP => Phosphoribosyl-AMP. 1-(5-Phospho-D-ribosyl)-ATP + H2O <=> Phosphoribosyl-AMP + Diphosphate (R04035, EC 3.6.1.31). Catalysed by phosphoribosyl-ATP pyrophosphohydrolase: B1A86_00005375.
(3) Phosphoribosyl-AMP => 5-(5-Phospho-D-ribosylaminoformimino)-1-(5-phosphoribosyl)-imidazole-4-carboxamide. Phosphoribosyl-AMP + H2O <=> 5-(5-Phospho-D-ribosylaminoformimino)-1-(5-phosphoribosyl)-imidazole-4-carboxamide (R04037, EC 3.5.4.19). Catalysed by phosphoribosyl-AMP cyclohydrolase: hisI (B1A86_00005390).
(4) 5-(5-Phospho-D-ribosylaminoformimino)-1-(5-phosphoribosyl)-imidazole-4-carboxamide <=> N-(5'-Phospho-D-1'-ribulosylformimino)-5-amino-1-(5''-phospho-D-ribosyl)-4-imidazolecarboxamide (R04640, EC 5.3.1.16). Catalysed by phosphoribosyl isomerase A: priA (B1A86_00003610).
(5) N-(5'-Phospho-D-1'-ribulosylformimino)-5-amino-1-(5''-phospho-D-ribosyl)-4-imidazolecarboxamide => D-erythro-1-(Imidazol-4-yl)glycerol 3-phosphate. N-(5'-Phospho-D-1'-ribulosylformimino)-5-amino-1-(5''-phospho-D-ribosyl)-4-imidazolecarboxamide + L-Glutamine <=> D-erythro-1-(Imidazol-4-yl)glycerol 3-phosphate + 1-(5'-Phosphoribosyl)-5-amino-4-imidazolecarboxamide + L-Glutamate (R04558, EC 4.3.2.10). Catalysed by imidazole glycerol-phosphate synthase subunit HisF: hisF (B1A86_00005385); imidazole glycerol-phosphate synthase subunit HisH: hisH (B1A86_00003605).
(6) D-erythro-1-(Imidazol-4-yl)glycerol 3-phosphate => 3-(Imidazol-4-yl)-2-oxopropyl phosphate. D-erythro-1-(Imidazol-4-yl)glycerol 3-phosphate <=> 3-(Imidazol-4-yl)-2-oxopropyl phosphate + H2O (R03457, EC 4.2.1.19). Catalysed by imidazoleglycerol-phosphate dehydratase: hisB (B1A86_00003600).
(7) 3-(Imidazol-4-yl)-2-oxopropyl phosphate => L-Histidinol phosphate. L-Histidinol phosphate + 2-Oxoglutarate <=> 3-(Imidazol-4-yl)-2-oxopropyl phosphate + L-Glutamate (R03243, EC 2.6.1.9). Catalysed by histidinol-phosphate aminotransferase: B1A86_00003595, B1A86_00009975.
(8) L-Histidinol phosphate => L-Histidinol. L-Histidinol phosphate + H2O <=> L-Histidinol + Orthophosphate (R03013, EC 3.1.3.15). Catalysed by histidinol-phosphatase: hisN (B1A86_00003745).
(9) L-Histidinol => L-Histidinal. L-Histidinol + NAD+ <=> L-Histidinal + NADH + H+ (R03012, EC 1.1.1.23). Catalysed by histidinol dehydrogenase: hisD (B1A86_00009580).
(10) L-Histidinal => L-Histidine. L-Histidinal + H2O + NAD+ <=> L-Histidine + NADH + H+ (R01163, EC 1.1.1.23). Catalysed by histidinol dehydrogenase: hisD.

[Glycolysis, core module involving three-carbon compounds (module M00002, complete in this genome)]
(1) Glycerone phosphate <=> D-Glyceraldehyde 3-phosphate. D-Glyceraldehyde 3-phosphate <=> Glycerone phosphate (R01015, EC 5.3.1.1). Catalysed by triosephosphate isomerase (TIM): B1A86_00005615.
(2) D-Glyceraldehyde 3-phosphate <=> 3-Phospho-D-glyceroyl phosphate. D-Glyceraldehyde 3-phosphate + Orthophosphate + NAD+ <=> 3-Phospho-D-glyceroyl phosphate + NADH + H+ (R01061, EC 1.2.1.12, 1.2.1.59). Catalysed by glyceraldehyde 3-phosphate dehydrogenase (phosphorylating): B1A86_00004700, gap (B1A86_00005605); glyceraldehyde-3-phosphate dehydrogenase (NAD(P)+) (phosphorylating): B1A86_00003170. Alternatively: D-Glyceraldehyde 3-phosphate + Orthophosphate + NADP+ <=> 3-Phospho-D-glyceroyl phosphate + NADPH + H+ (R01063, EC 1.2.1.59). Catalysed by glyceraldehyde-3-phosphate dehydrogenase (NAD(P)+) (phosphorylating): B1A86_00003170.
(3) 3-Phospho-D-glyceroyl phosphate <=> 3-Phospho-D-glycerate. ATP + 3-Phospho-D-glycerate <=> ADP + 3-Phospho-D-glyceroyl phosphate (R01512, EC 2.7.2.3). Catalysed by phosphoglycerate kinase: B1A86_00005610.
(4) 3-Phospho-D-glycerate <=> 2-Phospho-D-glycerate. 2-Phospho-D-glycerate <=> 3-Phospho-D-glycerate (R01518, EC 5.4.2.11). Catalysed by 2,3-bisphosphoglycerate-dependent phosphoglycerate mutase: B1A86_00001570.
(5) 2-Phospho-D-glycerate <=> Phosphoenolpyruvate. 2-Phospho-D-glycerate <=> Phosphoenolpyruvate + H2O (R00658, EC 4.2.1.11). Catalysed by enolase 1/2/3: B1A86_00002230.
(6) Phosphoenolpyruvate => Pyruvate. ATP + Pyruvate <=> ADP + Phosphoenolpyruvate (R00200, EC 2.7.1.40). Catalysed by pyruvate kinase: pyk (B1A86_00005440), B1A86_00007685.

[Threonine biosynthesis, aspartate => homoserine => threonine (module M00018, complete in this genome)]
(1) L-Aspartate => 4-Phospho-L-aspartate. Reaction R00480 (B1A86_00001095), as in step 1 of module M00016.
(2) 4-Phospho-L-aspartate => L-Aspartate 4-semialdehyde. Reaction R02291 (asd), as in step 2 of module M00016.
(3) L-Aspartate 4-semialdehyde => L-Homoserine. L-Homoserine + NAD+ <=> L-Aspartate 4-semialdehyde + NADH + H+ (R01773, EC 1.1.1.3). Catalysed by homoserine dehydrogenase: B1A86_00003905. Alternatively: L-Homoserine + NADP+ <=> L-Aspartate 4-semialdehyde + NADPH + H+ (R01775, EC 1.1.1.3). Catalysed by homoserine dehydrogenase: B1A86_00003905.
(4) L-Homoserine => O-Phospho-L-homoserine. ATP + L-Homoserine <=> ADP + O-Phospho-L-homoserine (R01771, EC 2.7.1.39). Catalysed by homoserine kinase: B1A86_00003915.
(5) O-Phospho-L-homoserine => L-Threonine. O-Phospho-L-homoserine + H2O <=> L-Threonine + Orthophosphate (R01466, EC 4.2.3.1). Catalysed by threonine synthase: B1A86_00003910.

[Ornithine biosynthesis, glutamate => ornithine (module M00028, complete in this genome)]
(1) L-Glutamate => N-Acetyl-L-glutamate. Acetyl-CoA + L-Glutamate <=> CoA + N-Acetyl-L-glutamate (R00259, EC 2.3.1.1). Catalysed by amino-acid N-acetyltransferase: B1A86_00000505; glutamate N-acetyltransferase / amino-acid N-acetyltransferase: argJ (B1A86_00007170).
(2) N-Acetyl-L-glutamate => N-Acetyl-L-glutamate 5-phosphate. ATP + N-Acetyl-L-glutamate <=> ADP + N-Acetyl-L-glutamate 5-phosphate (R02649, EC 2.7.2.8). Catalysed by acetylglutamate kinase: argB (B1A86_00007165).
(3) N-Acetyl-L-glutamate 5-phosphate => N-Acetyl-L-glutamate 5-semialdehyde. N-Acetyl-L-glutamate 5-semialdehyde + Orthophosphate + NADP+ <=> N-Acetyl-L-glutamate 5-phosphate + NADPH + H+ (R03443, EC 1.2.1.38). Catalysed by N-acetyl-gamma-glutamyl-phosphate reductase: B1A86_00007175.
(4) N-Acetyl-L-glutamate 5-semialdehyde => N-Acetylornithine. N-Acetylornithine + 2-Oxoglutarate <=> N-Acetyl-L-glutamate 5-semialdehyde + L-Glutamate (R02283, EC 2.6.1.11). Catalysed by acetylornithine/N-succinyldiaminopimelate aminotransferase: B1A86_00007160.
(5) N-Acetylornithine => L-Ornithine. N-Acetylornithine + L-Glutamate <=> L-Ornithine + N-Acetyl-L-glutamate (R02282, EC 2.3.1.35). Catalysed by glutamate N-acetyltransferase / amino-acid N-acetyltransferase: argJ.

[Pentose phosphate pathway, non-oxidative phase, fructose-6P => ribose-5P (module M00007, complete in this genome)]
(1) D-Fructose 6-phosphate + D-Glyceraldehyde 3-phosphate <=> D-Erythrose 4-phosphate + D-Xylulose 5-phosphate (R01067, EC 2.2.1.1). Catalysed by transketolase: B1A86_00005645.
(2) D-Erythrose 4-phosphate + D-Fructose 6-phosphate <=> Sedoheptulose 7-phosphate + D-Glyceraldehyde 3-phosphate. Sedoheptulose 7-phosphate + D-Glyceraldehyde 3-phosphate <=> D-Erythrose 4-phosphate + D-Fructose 6-phosphate (R08575, EC 2.2.1.2). Catalysed by transaldolase: tal (B1A86_00005640).
(3) Sedoheptulose 7-phosphate + D-Glyceraldehyde 3-phosphate <=> D-Ribose 5-phosphate + D-Xylulose 5-phosphate (R01641, EC 2.2.1.1). Catalysed by transketolase: B1A86_00005645.
(4) D-Xylulose 5-phosphate <=> D-Ribulose 5-phosphate. D-Ribulose 5-phosphate <=> D-Xylulose 5-phosphate (R01529, EC 5.1.3.1). Catalysed by ribulose-phosphate 3-epimerase: rpe (B1A86_00005295).
(5) D-Ribulose 5-phosphate <=> D-Ribose 5-phosphate. D-Ribose 5-phosphate <=> D-Ribulose 5-phosphate (R01056, EC 5.3.1.6). Catalysed by ribose 5-phosphate isomerase B: B1A86_00004850.

[Serine biosynthesis, glycerate-3P => serine (module M00020, complete in this genome)]
(1) 3-Phospho-D-glycerate <=> 3-Phosphonooxypyruvate. 3-Phospho-D-glycerate + NAD+ <=> 3-Phosphonooxypyruvate + NADH + H+ (R01513, EC 1.1.1.95). Catalysed by D-3-phosphoglycerate dehydrogenase / 2-oxoglutarate reductase: B1A86_00004165.
(2) 3-Phosphonooxypyruvate <=> O-Phospho-L-serine. O-Phospho-L-serine + 2-Oxoglutarate <=> 3-Phosphonooxypyruvate + L-Glutamate (R04173, EC 2.6.1.52). Catalysed by phosphoserine aminotransferase: B1A86_00001800.
(3) O-Phospho-L-serine => L-Serine. O-Phospho-L-serine + H2O <=> L-Serine + Orthophosphate (R00582, EC 3.1.3.3). Catalysed by phosphoserine phosphatase: serB (B1A86_00005730); phosphoserine phosphatase: B1A86_00005035.

[Citrate cycle, first carbon oxidation, oxaloacetate => 2-oxoglutarate (module M00010, complete in this genome)]
(1) Oxaloacetate + Acetyl-CoA => Citrate. Citrate + CoA <=> Acetyl-CoA + H2O + Oxaloacetate (R00351, EC 2.3.3.1, 2.3.3.5). Catalysed by citrate synthase: B1A86_00007775; 2-methylcitrate synthase: B1A86_00007065.
(2) Citrate => Isocitrate. Citrate <=> cis-Aconitate + H2O (R01325, EC 4.2.1.3). Catalysed by aconitate hydratase: acnA (B1A86_00006465). Then: Isocitrate <=> cis-Aconitate + H2O (R01900, EC 4.2.1.3). Catalysed by aconitate hydratase: acnA. Alternatively: Citrate <=> Isocitrate (R01324, EC 4.2.1.3). Catalysed by aconitate hydratase: acnA.
(3) Isocitrate => 2-Oxoglutarate. Isocitrate + NADP+ <=> Oxalosuccinate + NADPH + H+ (R01899, EC 1.1.1.42). Catalysed by isocitrate dehydrogenase: B1A86_00002005. Then: Oxalosuccinate <=> 2-Oxoglutarate + CO2 (R00268, EC 1.1.1.42). Catalysed by isocitrate dehydrogenase: B1A86_00002005. Alternatively: Isocitrate + NADP+ <=> 2-Oxoglutarate + CO2 + NADPH + H+ (R00267, EC 1.1.1.42). Catalysed by isocitrate dehydrogenase: B1A86_00002005.

[Proline biosynthesis, glutamate => proline (module M00015, complete in this genome)]
(1) L-Glutamate => L-Glutamyl 5-phosphate. ATP + L-Glutamate <=> ADP + L-Glutamyl 5-phosphate (R00239, EC 2.7.2.11). Catalysed by glutamate 5-kinase: B1A86_00005010.
(2) L-Glutamyl 5-phosphate => L-Glutamate 5-semialdehyde. L-Glutamate 5-semialdehyde + Orthophosphate + NADP+ <=> L-Glutamyl 5-phosphate + NADPH + H+ (R03313, EC 1.2.1.41). Catalysed by glutamate-5-semialdehyde dehydrogenase: B1A86_00005015.
(3) L-Glutamate 5-semialdehyde => (S)-1-Pyrroline-5-carboxylate. L-Glutamate 5-semialdehyde <=> (S)-1-Pyrroline-5-carboxylate + H2O (R03314). Non-enzymatic.
(4) (S)-1-Pyrroline-5-carboxylate => L-Proline. L-Proline + NADP+ <=> (S)-1-Pyrroline-5-carboxylate + NADPH + H+ (R01251, EC 1.5.1.2). Catalysed by pyrroline-5-carboxylate reductase: proC (B1A86_00009050).

[Arginine biosynthesis, ornithine => arginine (module M00844, complete in this genome)]
(1) Carbamoyl phosphate + L-Ornithine => L-Citrulline. Carbamoyl phosphate + L-Ornithine <=> Orthophosphate + L-Citrulline (R01398, EC 2.1.3.3). Catalysed by ornithine carbamoyltransferase: argF (B1A86_00007155).
(2) L-Citrulline + L-Aspartate => N-(L-Arginino)succinate. ATP + L-Citrulline + L-Aspartate <=> AMP + Diphosphate + N-(L-Arginino)succinate (R01954, EC 6.3.4.5). Catalysed by argininosuccinate synthase: B1A86_00007140.
(3) N-(L-Arginino)succinate => L-Arginine + Fumarate. N-(L-Arginino)succinate <=> Fumarate + L-Arginine (R01086, EC 4.3.2.1). Catalysed by argininosuccinate lyase: argH (B1A86_00007135).

[Cysteine biosynthesis, serine => cysteine (module M00021, complete in this genome)]
(1) L-Serine => O-Acetyl-L-serine. L-Serine + Acetyl-CoA <=> O-Acetyl-L-serine + CoA (R00586, EC 2.3.1.30). Catalysed by serine O-acetyltransferase: cysE (B1A86_00004655).
(2) O-Acetyl-L-serine + Hydrogen sulfide => L-Cysteine. O-Acetyl-L-serine + Hydrogen sulfide <=> L-Cysteine + Acetate (R00897, EC 2.5.1.47). Catalysed by cysteine synthase: cysK (B1A86_00004660).

[Cysteine biosynthesis, homocysteine + serine => cysteine (module M00338, complete in this genome)]
(1) L-Serine + L-Homocysteine => L-Cystathionine. L-Serine + L-Homocysteine <=> L-Cystathionine + H2O (R01290, EC 4.2.1.22). Catalysed by cystathionine beta-synthase: B1A86_00008785.
(2) L-Cystathionine => L-Cysteine. L-Cystathionine + H2O <=> L-Cysteine + Ammonia + 2-Oxobutanoate (R01001, EC 4.4.1.1). Catalysed by cystathionine gamma-lyase: B1A86_00011155.

[Methionine biosynthesis, aspartate => homoserine => methionine (module M00017, partly present)]
(1) L-Aspartate => 4-Phospho-L-aspartate. Reaction R00480 (B1A86_00001095), as in step 1 of module M00016.
(2) 4-Phospho-L-aspartate => L-Aspartate 4-semialdehyde. Reaction R02291 (asd), as in step 2 of module M00016.
(3) L-Aspartate 4-semialdehyde => L-Homoserine. Reaction R01773 (B1A86_00003905), as in step 3 of module M00018. Alternatively: Reaction R01775 (B1A86_00003905), as in step 3 of module M00018.
(4) L-Homoserine => O-Succinyl-L-homoserine. Succinyl-CoA + L-Homoserine <=> CoA + O-Succinyl-L-homoserine (R01777, EC 2.3.1.46). Catalysed by homoserine O-acetyltransferase/O-succinyltransferase: B1A86_00002800.
(5) O-Succinyl-L-homoserine => L-Cystathionine. O-Succinyl-L-homoserine + L-Cysteine <=> L-Cystathionine + Succinate (R03260, EC 2.5.1.48). Catalysed by cystathionine gamma-synthase: B1A86_00008780, B1A86_00010385.
(6) From the product of step 3: L-Homoserine => O-Phospho-L-homoserine. Reaction R01771 (B1A86_00003915), as in step 4 of module M00018.
(7) O-Phospho-L-homoserine => L-Cystathionine. Reaction R13363. No gene is listed for this step.
(8) L-Cystathionine => L-Homocysteine. Reaction R01286. No gene is listed for this step.
(9) L-Homocysteine => L-Methionine. 5-Methyltetrahydropteroyltri-L-glutamate + L-Homocysteine <=> Tetrahydropteroyltri-L-glutamate + L-Methionine (R04405, EC 2.1.1.14). Catalysed by 5-methyltetrahydropteroyltriglutamate--homocysteine methyltransferase: B1A86_00010375.

[Shikimate pathway, phosphoenolpyruvate + erythrose-4P => chorismate (module M00022, partly present)]
(1) Phosphoenolpyruvate + D-Erythrose 4-phosphate => 2-Dehydro-3-deoxy-D-arabino-heptonate 7-phosphate. Phosphoenolpyruvate + D-Erythrose 4-phosphate + H2O <=> 2-Dehydro-3-deoxy-D-arabino-heptonate 7-phosphate + Orthophosphate (R01826, EC 2.5.1.54). Catalysed by 3-deoxy-7-phosphoheptulonate synthase: B1A86_00006840.
(2) 2-Dehydro-3-deoxy-D-arabino-heptonate 7-phosphate => 3-Dehydroquinate. 2-Dehydro-3-deoxy-D-arabino-heptonate 7-phosphate <=> 3-Dehydroquinate + Orthophosphate (R03083, EC 4.2.3.4). Catalysed by 3-dehydroquinate synthase: B1A86_00006235.
(3) 3-Dehydroquinate => 3-Dehydroshikimate. 3-Dehydroquinate <=> 3-Dehydroshikimate + H2O (R03084, EC 4.2.1.10). Catalysed by 3-dehydroquinate dehydratase II: aroQ (B1A86_00010525).
(4) 3-Dehydroshikimate => Shikimate. Reaction R02413. No gene is listed for this step.
(5) Shikimate => Shikimate 3-phosphate. ATP + Shikimate <=> ADP + Shikimate 3-phosphate (R02412, EC 2.7.1.71). Catalysed by shikimate kinase: B1A86_00006240.
(6) Shikimate 3-phosphate => 5-O-(1-Carboxyvinyl)-3-phosphoshikimate. Phosphoenolpyruvate + Shikimate 3-phosphate <=> Orthophosphate + 5-O-(1-Carboxyvinyl)-3-phosphoshikimate (R03460, EC 2.5.1.19). Catalysed by 3-phosphoshikimate 1-carboxyvinyltransferase: aroA (B1A86_00003755).
(7) 5-O-(1-Carboxyvinyl)-3-phosphoshikimate => Chorismate. 5-O-(1-Carboxyvinyl)-3-phosphoshikimate <=> Chorismate + Orthophosphate (R01714, EC 4.2.3.5). Catalysed by chorismate synthase: aroC (B1A86_00006245).

[Tryptophan biosynthesis, chorismate => tryptophan (module M00023, partly present)]
(1) Chorismate => Anthranilate. Chorismate + Ammonia <=> Anthranilate + Pyruvate + H2O (R00985, EC 4.1.3.27). Catalysed by anthranilate synthase component I: B1A86_00005395. Alternatively: Chorismate + L-Glutamine <=> Anthranilate + Pyruvate + L-Glutamate (R00986, EC 4.1.3.27). Catalysed by anthranilate synthase component I: B1A86_00005395.
(2) Anthranilate => N-(5-Phospho-D-ribosyl)anthranilate. N-(5-Phospho-D-ribosyl)anthranilate + Diphosphate <=> Anthranilate + 5-Phospho-alpha-D-ribose 1-diphosphate (R01073, EC 2.4.2.18). Catalysed by anthranilate phosphoribosyltransferase: trpD (B1A86_00005975).
(3) N-(5-Phospho-D-ribosyl)anthranilate <=> 1-(2-Carboxyphenylamino)-1-deoxy-D-ribulose 5-phosphate (R03509, EC 5.3.1.24). Catalysed by phosphoribosyl isomerase A: priA.
(4) 1-(2-Carboxyphenylamino)-1-deoxy-D-ribulose 5-phosphate => Indoleglycerol phosphate. 1-(2-Carboxyphenylamino)-1-deoxy-D-ribulose 5-phosphate <=> Indoleglycerol phosphate + CO2 + H2O (R03508, EC 4.1.1.48). Catalysed by indole-3-glycerol phosphate synthase: trpC (B1A86_00005410).
(5) Indoleglycerol phosphate => L-Tryptophan. L-Serine + Indoleglycerol phosphate <=> L-Tryptophan + D-Glyceraldehyde 3-phosphate + H2O (R02722, EC 4.2.1.20). Catalysed by tryptophan synthase alpha chain: B1A86_00005420; tryptophan synthase beta chain: trpB (B1A86_00005415), trpB (B1A86_00011065).

[Phenylalanine biosynthesis, chorismate => phenylpyruvate => phenylalanine (module M00024, partly present)]
(1) Chorismate <=> Prephenate (R01715, EC 5.4.99.5). Catalysed by chorismate mutase: B1A86_00007350.
(2) Prephenate => Phenylpyruvate. Prephenate <=> Phenylpyruvate + H2O + CO2 (R01373, EC 4.2.1.51). Catalysed by prephenate dehydratase: pheA (B1A86_00000305).
(3) Phenylpyruvate => L-Phenylalanine. L-Phenylalanine + 2-Oxoglutarate <=> Phenylpyruvate + L-Glutamate (R00694, EC 2.6.1.1, 2.6.1.9). Catalysed by aspartate aminotransferase: B1A86_00008655; histidinol-phosphate aminotransferase: B1A86_00003595, B1A86_00009975.

[Tyrosine biosynthesis, chorismate => HPP => tyrosine (module M00025, partly present)]
(1) Chorismate => Prephenate. Reaction R01715 (B1A86_00007350), as in step 1 of module M00024.
(2) Prephenate => 3-(4-Hydroxyphenyl)pyruvate. Prephenate + NAD+ <=> 3-(4-Hydroxyphenyl)pyruvate + CO2 + NADH + H+ (R01728, EC 1.3.1.12). Catalysed by prephenate dehydrogenase: B1A86_00007015.
(3) 3-(4-Hydroxyphenyl)pyruvate => L-Tyrosine. L-Tyrosine + 2-Oxoglutarate <=> 3-(4-Hydroxyphenyl)pyruvate + L-Glutamate (R00734, EC 2.6.1.1, 2.6.1.9). Catalysed by aspartate aminotransferase: B1A86_00008655; histidinol-phosphate aminotransferase: B1A86_00003595, B1A86_00009975.

[Isoleucine biosynthesis, pyruvate => 2-oxobutanoate (module M00535, partly present)]
(1) Pyruvate => (R)-2-Methylmalate. Reaction R07399. No gene is listed for this step.
(2) (R)-2-Methylmalate => 2-Methylmaleate. (R)-2-Methylmalate <=> 2-Methylmaleate + H2O (R03896, EC 4.2.1.35). Catalysed by 3-isopropylmalate/(R)-2-methylmalate dehydratase large subunit: leuC (B1A86_00004300); 3-isopropylmalate/(R)-2-methylmalate dehydratase small subunit: leuD (B1A86_00004305).
(3) 2-Methylmaleate => D-erythro-3-Methylmalate. 2-Methylmaleate + H2O <=> D-erythro-3-Methylmalate (R03898, EC 4.2.1.35). Catalysed by 3-isopropylmalate/(R)-2-methylmalate dehydratase large subunit: leuC; 3-isopropylmalate/(R)-2-methylmalate dehydratase small subunit: leuD.
(4) D-erythro-3-Methylmalate => 2-Oxobutanoate. 2-Oxobutanoate + CO2 + NADH + H+ <=> D-erythro-3-Methylmalate + NAD+ (R00994, EC 1.1.1.85). Catalysed by 3-isopropylmalate dehydrogenase: B1A86_00004225.

[Formaldehyde assimilation, ribulose monophosphate pathway (module M00345, partly present)]
(1) D-Ribulose 5-phosphate + Formaldehyde <=> D-arabino-Hex-3-ulose 6-phosphate. Reaction R05338. No gene is listed for this step.
(2) D-arabino-Hex-3-ulose 6-phosphate <=> D-Fructose 6-phosphate. Reaction R05339. No gene is listed for this step.
(3) D-Fructose 6-phosphate <=> D-Fructose 1,6-bisphosphate. ATP + D-Fructose 6-phosphate <=> ADP + D-Fructose 1,6-bisphosphate (R00756, EC 2.7.1.11). Catalysed by ATP-dependent phosphofructokinase / diphosphate-dependent phosphofructokinase: B1A86_00008675.
(4) D-Fructose 1,6-bisphosphate <=> D-Glyceraldehyde 3-phosphate. D-Fructose 1,6-bisphosphate <=> Glycerone phosphate + D-Glyceraldehyde 3-phosphate (R01068, EC 4.1.2.13). Catalysed by fructose-bisphosphate aldolase, class I: B1A86_00003175; fructose-bisphosphate aldolase, class II: fbaA (B1A86_00000725).

[Further reactions]
L-2-Amino-6-oxoheptanedioate => meso-2,6-Diaminoheptanedioate. meso-2,6-Diaminoheptanedioate + NADP+ + H2O <=> L-2-Amino-6-oxoheptanedioate + Ammonia + NADPH + H+ (R02755, EC 1.4.1.16). Catalysed by diaminopimelate dehydrogenase: B1A86_00009455.
L-Threonine => 2-Oxobutanoate. L-Threonine <=> 2-Oxobutanoate + Ammonia (R00996, EC 4.3.1.19). Catalysed by threonine dehydratase: B1A86_00002285.
L-Methionine => S-Adenosyl-L-methionine. Orthophosphate + Diphosphate + S-Adenosyl-L-methionine <=> ATP + L-Methionine + H2O (R00177, EC 2.5.1.6). Catalysed by S-adenosylmethionine synthetase: B1A86_00006165.
L-Arogenate => L-Phenylalanine. L-Arogenate <=> L-Phenylalanine + H2O + CO2 (R00691, EC 4.2.1.51). Catalysed by prephenate dehydratase: pheA.
D-Ribose 5-phosphate => 5-Phospho-alpha-D-ribose 1-diphosphate. ATP + D-Ribose 5-phosphate <=> AMP + 5-Phospho-alpha-D-ribose 1-diphosphate (R01049, EC 2.7.6.1). Catalysed by ribose-phosphate pyrophosphokinase: B1A86_00002490.
Pyruvate => Oxaloacetate. ATP + Pyruvate + HCO3- <=> ADP + Orthophosphate + Oxaloacetate (R00344, EC 6.4.1.1). Catalysed by pyruvate carboxylase: B1A86_00006865.
3-Methyl-2-oxobutanoic acid => alpha-Isopropylmalate. alpha-Isopropylmalate + CoA <=> Acetyl-CoA + 3-Methyl-2-oxobutanoic acid + H2O (R01213, EC 2.3.3.13). Catalysed by 2-isopropylmalate synthase: leuA (B1A86_00006055).
alpha-Isopropylmalate => (2R,3S)-3-Isopropylmalate. (2R,3S)-3-Isopropylmalate <=> alpha-Isopropylmalate (R10170, EC 4.2.1.33). Catalysed by 3-isopropylmalate/(R)-2-methylmalate dehydratase large subunit: leuC; 3-isopropylmalate/(R)-2-methylmalate dehydratase small subunit: leuD.
(2R,3S)-3-Isopropylmalate => 4-Methyl-2-oxopentanoate. (2R,3S)-3-Isopropylmalate + NAD+ <=> 4-Methyl-2-oxopentanoate + CO2 + NADH + H+ (R10052, EC 1.1.1.85). Catalysed by 3-isopropylmalate dehydrogenase: B1A86_00004225.
L-Aspartate <=> Oxaloacetate. L-Aspartate + 2-Oxoglutarate <=> Oxaloacetate + L-Glutamate (R00355, EC 2.6.1.1). Catalysed by aspartate aminotransferase: B1A86_00008655.
L-Glutamate => L-Glutamine. ATP + L-Glutamate + Ammonia <=> ADP + Orthophosphate + L-Glutamine (R00253, EC 6.3.1.2). Catalysed by glutamine synthetase: glnA (B1A86_00006655), glnA (B1A86_00006670).
L-Glutamine => L-Glutamate. 2 L-Glutamate + NADP+ <=> L-Glutamine + 2-Oxoglutarate + NADPH + H+ (R00114, EC 1.4.1.13). Catalysed by glutamate synthase (NADPH) large chain: gltB (B1A86_00005430); glutamate synthase (NADPH) small chain: B1A86_00005435.
L-Threonine <=> Glycine. L-Threonine <=> Glycine + Acetaldehyde (R00751, EC 4.1.2.48). Catalysed by threonine aldolase: B1A86_00000240.
Glycine <=> L-Serine. 5,10-Methylenetetrahydrofolate + Glycine + H2O <=> Tetrahydrofolate + L-Serine (R00945, EC 2.1.2.1). Catalysed by glycine hydroxymethyltransferase: B1A86_00002090.
L-Serine => Pyruvate. L-Serine <=> Pyruvate + Ammonia (R00220, EC 4.3.1.17, 4.3.1.19). Catalysed by L-serine dehydratase: B1A86_00001170; threonine dehydratase: B1A86_00002285.
2-Oxoglutarate <=> L-Glutamate. L-Alanine + 2-Oxoglutarate <=> Pyruvate + L-Glutamate (R00258, EC 2.6.1.2). Catalysed by alanine-synthesizing transaminase: B1A86_00008170.
(S)-1-Pyrroline-5-carboxylate => L-Proline. L-Proline + NAD+ <=> (S)-1-Pyrroline-5-carboxylate + NADH + H+ (R01248, EC 1.5.1.2). Catalysed by pyrroline-5-carboxylate reductase: proC.
O-Phospho-L-serine => L-Cysteine. O-Phospho-L-serine + Hydrogen sulfide <=> L-Cysteine + Orthophosphate (R07274, EC 2.5.1.47). Catalysed by cysteine synthase: cysK.
L-Histidinol => L-Histidine. L-Histidinol + 2 NAD+ + H2O <=> L-Histidine + 2 NADH + 2 H+ (R01158, EC 1.1.1.23). Catalysed by histidinol dehydrogenase: hisD.
L-Leucine <=> 4-Methyl-2-oxopentanoate. L-Leucine + 2-Oxoglutarate <=> 4-Methyl-2-oxopentanoate + L-Glutamate (R01090, EC 2.6.1.42). Catalysed by branched-chain amino acid aminotransferase: B1A86_00004230.

[Modules complete in this genome]
Lysine biosynthesis, DAP dehydrogenase pathway, aspartate => lysine (M00526)
Valine/isoleucine biosynthesis, pyruvate => valine / 2-oxobutanoate => isoleucine (M00019)
Serine biosynthesis, glycerate-3P => serine (M00020)
Cysteine biosynthesis, serine => cysteine (M00021)
Histidine biosynthesis, PRPP => histidine (M00026)
Ornithine biosynthesis, glutamate => ornithine (M00028)
Cysteine biosynthesis, homocysteine + serine => cysteine (M00338)
Citrate cycle, first carbon oxidation, oxaloacetate => 2-oxoglutarate (M00010)
Glycolysis, core module involving three-carbon compounds (M00002)
PRPP biosynthesis, ribose-5P => PRPP (M00005)
Pentose phosphate pathway, non-oxidative phase, fructose-6P => ribose-5P (M00007)
Proline biosynthesis, glutamate => proline (M00015)
Lysine biosynthesis, succinyl-DAP pathway, aspartate => lysine (M00016)
Threonine biosynthesis, aspartate => homoserine => threonine (M00018)
Isoleucine biosynthesis, threonine => 2-oxobutanoate => isoleucine (M00570)
Leucine biosynthesis, 2-oxoisovalerate => 2-oxoisocaproate (M00432)
Arginine biosynthesis, ornithine => arginine (M00844)
